One subsystem of Path2Models BMID000000142664, a genome-scale metabolic model of Chlamydia trachomatis F/SW5: 1 reaction and 2 genes.
The model assigns no subsystems; reactions are grouped by the KEGG pathway of their KEGG reaction, so a group may be only a fragment of its pathway. Arrows are two-way because the pipeline did not curate directions.

reaction | equation | compartment | EC | gene rule | PMID
D-glyceraldehyde-3-phosphate aldose-ketose-isomerase | glycerone phosphate ⇌ D-glyceraldehyde 3-phosphate | intracellular | 5.3.1.1 | FSW5_3311 or MetaCyc_GJU4_346_MONOMER | -

Subsystem: Inositol phosphate metabolism